EMBL GEMs Ruminococcus callidus ATCC 27760: genome-scale metabolic model of Ruminococcus callidus ATCC 27760
Built automatically with CarveMe from the RefSeq genome (Machado et al. 2018, PMID 30192979).

The model has 1199 reactions, 910 metabolites and 448 genes. Metabolites by compartment: cytosol 668, extracellular space 139, periplasm 103.
The model file names no subsystems; reactions are grouped by the subsystem or pathway that their identifiers have in BiGG, VMH, KEGG or MetaCyc, so a group may be only a fragment of its pathway.

Subsystems (reactions, genes):
- Exchange and demand reactions: 143, 0
- Cell Envelope Biosynthesis: 115, 33
- Cofactor and Prosthetic Group Biosynthesis: 97, 74
- Glycerophospholipid metabolism: 93, 9
- Nucleotide Salvage Pathway: 67, 36
- Alternate Carbon Metabolism: 65, 49
- Transport, Inner Membrane: 57, 21
- Transport: 47, 26
- Transport, Outer Membrane Porin: 33, 0
- Transport, extracellular: 33, 12
- Inorganic Ion Transport and Metabolism: 27, 15
- Tyrosine, Tryptophan, and Phenylalanine Metabolism: 22, 25
- Purine and Pyrimidine Biosynthesis: 21, 18
- Arginine and proline metabolism: 20, 17
- Lipopolysaccharide Biosynthesis / Recycling: 19, 1
- Glycolysis / Gluconeogenesis: 19, 24
- Methionine Metabolism: 18, 13
- Valine, leucine, and isoleucine metabolism: 15, 10
- Reactions with no subsystem: 14, 10
- Membrane Lipid Metabolism: 13, 5
- Threonine and Lysine Metabolism: 13, 12
- Folate Metabolism: 11, 6
- Histidine metabolism: 10, 10
- Pyruvate metabolism: 9, 6
- Glycine and Serine Metabolism: 9, 7
- Membrane Metabolism: 9, 0
- Cysteine Metabolism: 8, 9
- Citric Acid Cycle: 7, 7
- Amino Acid Metabolism: 7, 7
- Pentose phosphate pathway: 7, 7
- PHAs Metabolism: 6, 1
- Galactose metabolism: 6, 3
- Alanine and Aspartate Metabolism: 6, 7
- Vitamins and Cofactor Biosynthesis: 6, 4
- Mannan Metabolism: 6, 2
- Murein Biosynthesis: 6, 3
- Methylglyoxal Metabolism: 5, 6
- Carbohydrates and related molecules: 5, 2
- Glucan Metabolism: 5, 3
- Anaplerotic Reactions: 5, 3
- 4 hydroxyphenylacetate catabolism: 4, 1
- Nucleotides: 4, 3
- Murein Recycling: 4, 1
- Valine, leucine and isoleucine degradation: 4, 0
- Fatty Acid Metabolism: 4, 0
- Glutamate metabolism: 4, 6
- Transport, Outer Membrane: 4, 0
- Amino acids and related molecules: 4, 2
- Xylan Metabolism: 4, 3
- Nucleotide Metabolism: 3, 3
- Oxidative Phosphorylation: 3, 2
- Pyrimidine metabolism: 3, 2
- Folate biosynthesis: 3, 0
- Fatty acid activation: 3, 2
- Glycine, serine, alanine, and threonine metabolism: 3, 2
- Tyrosine metabolism: 2, 1
- Propanoate metabolism: 2, 1
- Tryptophan metabolism: 2, 2
- Sulfur metabolism: 2, 0
- Aromatic Compound degradation: 2, 0
- Starch and sucrose metabolism: 2, 4
- Cellulose Metabolism: 2, 2
- Riboflavin metabolism: 2, 2
- Lysine metabolism: 2, 0
- Polyprenyl Metabolism: 2, 1
- Central Metabolism: 2, 1
- Biomass and maintenance functions: 2, 3
- Respiration: 2, 1
- Pentose and glucuronate interconversions: 2, 0
- Aminosugars metabolism: 1, 0
- Lipids: 1, 0
- Thiamine metabolism: 1, 1
- IMP Biosynthesis: 1, 1
- Starch metabolism: 1, 1
- Alternate Carbon and Nitrogen source, Amines and Polyamines Metabolism: 1, 0
- Other Amino Acid Metabolism: 1, 1
- Glycine, serine and threonine metabolism: 1, 1
- Purine metabolism: 1, 0
- Fatty Acid Degradation: 1, 1
- Fatty acid synthesis: 1, 0
- Fructose and mannose metabolism: 1, 1
- Glyoxylate Metabolism: 1, 1
- Glycogen Metabolism: 1, 1
- Calvin cycle/Pentose phosphate pathway: 1, 0
- Nitrite metabolism: 1, 1
- Putative Transporters: 1, 0
- Butanoate metabolism: 1, 0
- Citrate cycle (TCA cycle): 1, 0
- Laminarine Metabolism: 1, 2
- Energy Metabolism: 1, 0
- NAD Metabolism: 1, 1
- Nitrogen metabolism: 1, 0
- Nitrate Reduction Pathway: 1, 0
- TCA cycle: 1, 1
- Nucleotides and nucleic acids: 1, 1
- Raffinose Metabolism: 1, 2
- Alternate Carbon source: 1, 2
- Cofactor Metabolism: 1, 1
- Glycogen and sucrose metabolism: 1, 1
- Alanine, aspartate and glutamate metabolism: 1, 0
- Oxidoreduction of electron transfer metabolites: 1, 0
- FUM transport: 1, 0

Biomass reaction Biomass reaction: 0.000215957 10-Formyltetrahydrofolate + 0.497466 L-Alanine + 0.000215957 S-Adenosyl-L-methionine + 0.286451 L-Arginine + 0.233442 L-Asparagine + 0.233442 L-Aspartate + 52.4155 ATP + 0.00504062 Calcium + 0.00504062 Chloride + 0.000557809 Coenzyme A + 9.68419e-05 Co2+ + 0.129292 CTP + 0.000686609 Cu2+ + 0.0886878 L-Cysteine + 0.0253397 DATP + 0.0261638 DCTP + 0.0261638 DGTP + 0.0253397 DTTP + 0.000215957 Flavin adenine dinucleotide oxidized + 0.00650293 Fe2+ + 0.00756142 Fe3+ + 0.254849 L-Glutamine + 0.254849 L-Glutamate + 0.59329 Glycine + 0.208303 GTP + 47.0666 H2O + 0.0917461 L-Histidine + 0.281354 L-Isoleucine + 0.189029 Potassium + 0.436303 L-Leucine + 0.332324 L-Lysine + 0.148832 L-Methionine + 0.00840103 Magnesium + 0.000215957 5,10-Methylenetetrahydrofolate + 0.000669178 Mn2+ + 9.68419e-05 Menaquinol 8 + 0.00177318 Nicotinamide adenine dinucleotide + 0.000432883 Nicotinamide adenine dinucleotide phosphate + 0.179414 L-Phenylalanine + 0.214074 L-Proline + 0.000215957 Pyridoxal 5'-phosphate + 0.000215957 Riboflavin + 0.208977 L-Serine + 0.004201 Sulfate + 0.000215957 5,6,7,8-Tetrahydrofolate + 0.000215957 Thiamine diphosphate + 0.245675 L-Threonine + 0.0550478 L-Tryptophan + 0.133541 L-Tyrosine + 0.0968419 Undecaprenyl-diphospho-N-acetylmuramoyl-(N-acetylglucosamine)-L-ala-D-glu-meso-2,6-diaminopimeloyl-D-ala-D-ala + 0.139553 UTP + 0.409798 L-Valine + 0.000330231 Zinc => 52.2462 ADP + 52.2462 H+ + 52.242 Phosphate + 0.749462 Diphosphate